One subsystem of C_acetobutylicum (DriesClose/Validation-PaRMMoSaHN), a genome-scale metabolic model of an organism or community that the file does not name: 4 reactions and 3 genes.

- 2-Oxoglutarate + L-Leucine <-> L-Glutamate + 4MOP in the cytosol. L-Leucine:2-oxoglutarate aminotransferase (EC 2.6.1.42), encoded by BCPNCO_07695.
- 2-Oxoglutarate + L-Valine <-> L-Glutamate + 3-Methyl-2-oxobutanoate in the cytosol. L-Valine:2-oxoglutarate aminotransferase (EC 2.6.1.42), encoded by BCPNCO_07695.
- 2-Oxoglutarate + L-Isoleucine <-> L-Glutamate + 3MOP in the cytosol. L-Isoleucine:2-oxoglutarate aminotransferase (EC 2.6.1.42), encoded by BCPNCO_07695.
- Pyruvate + L-Valine <-> L-Alanine + 3-Methyl-2-oxobutanoate in the cytosol. L-Valine:pyruvate aminotransferase (EC 2.6.1.66), encoded by BCPNCO_02110 or BCPNCO_12185.

Genes: BCPNCO_07695, BCPNCO_02110, BCPNCO_12185

Subsystem: L-alanine biosynthesis I